One subsystem of Path2Models BMID000000142574, a genome-scale metabolic model of Alistipes finegoldii (strain DSM 17242 / JCM 16770 / AHN 2437 / CCUG 46020 / CIP 107999): 6 reactions and 12 genes.
The model assigns no subsystems; reactions are grouped by the KEGG pathway of their KEGG reaction, so a group may be only a fragment of its pathway. Arrows are two-way because the pipeline did not curate directions.

1. ATP:D-glucose 6-phosphotransferase, EC 2.7.1.1, 2.7.1.2
   H(+) + beta-D-glucose 6-phosphate(2-) + ADP <=> ATP + D-glucopyranose  (intracellular)
   Genes: Alfi_1268 or Alfi_2667
   KEGG R00299

2. 1D-myo-Inositol 3-phosphate phosphohydrolase, EC 3.1.3.25
   H2O + 1D-myo-inositol 3-phosphate(2-) <=> myo-inositol + phosphate  (intracellular)
   Genes: Alfi_3094
   KEGG R01187

3. dTDP-6-deoxy-L-talose:NADP+ 4-oxidoreductase, EC 1.1.1.133, 1.1.1.134
   H(+) + dTDP-4-dehydro-6-deoxy-L-mannose(2-) + NADPH <=> NADP(+) + dTDP-6-deoxy-beta-L-mannose  (intracellular)
   Genes: Alfi_1377 or Alfi_3007
   KEGG R02776, R02777

4. dTDP-4-dehydro-6-deoxy-D-glucose 3,5-epimerase, EC 5.1.3.13
   dTDP-4-dehydro-6-deoxy-L-mannose(2-) <=> dTDP-4-dehydro-6-deoxy-alpha-D-glucose  (intracellular)
   Genes: Alfi_1379 or Alfi_3008
   KEGG R06514

5. dTDPglucose 4,6-hydro-lyase, EC 4.2.1.46
   H2O + dTDP-4-dehydro-6-deoxy-alpha-D-glucose <=> dTDP-alpha-D-glucose  (intracellular)
   Genes: Alfi_1314 or Alfi_1375 or Alfi_3006
   KEGG R06513

6. dTTP:alpha-D-glucose-1-phosphate thymidylyltransferase, EC 2.7.7.24, 2.7.7.33
   H(+) + diphosphate(3-) + dTDP-alpha-D-glucose <=> H(+) + dTTP(3-) + alpha-D-glucose 1-phosphate(2-)  (intracellular)
   Genes: Alfi_1381 or Alfi_3009
   KEGG R02328

Subsystem: Streptomycin biosynthesis